v4.1.2 (JBiaggi/GECKO): Transport, extracellular
Organism: Yarrowia lipolytica
20 reactions and 2 genes.

reaction | equation | compartment | EC | gene rule | PMID
y300001_EXP_1: decane transport e--c | decane [extracellular] + 6.68677 prot_Q6CFY4 [cytoplasm] → decane [cytoplasm] | several | - | YALI0B02544g | -
y300001_REV_EXP_1: decane transport e--c (reversible) | decane [cytoplasm] + 6.68677 prot_Q6CFY4 [cytoplasm] → decane [extracellular] | several | - | YALI0B02544g | -
y300001_EXP_2: decane transport e--c | decane [extracellular] + 6.08492 prot_Q6CBB8 [cytoplasm] → decane [cytoplasm] | several | - | YALI0C20265g | -
y300001_REV_EXP_2: decane transport e--c (reversible) | decane [cytoplasm] + 6.08492 prot_Q6CBB8 [cytoplasm] → decane [extracellular] | several | - | YALI0C20265g | -
y300002_EXP_1: hexadecane transport e--c | hexadecane [extracellular] + 6.49197 prot_Q6CFY4 [cytoplasm] → hexadecane [cytoplasm] | several | - | YALI0B02544g | -
y300002_REV_EXP_1: hexadecane transport e--c (reversible) | hexadecane [cytoplasm] + 6.49197 prot_Q6CFY4 [cytoplasm] → hexadecane [extracellular] | several | - | YALI0B02544g | -
y300002_EXP_2: hexadecane transport e--c | hexadecane [extracellular] + 5.90963 prot_Q6CBB8 [cytoplasm] → hexadecane [cytoplasm] | several | - | YALI0C20265g | -
y300002_REV_EXP_2: hexadecane transport e--c (reversible) | hexadecane [cytoplasm] + 5.90963 prot_Q6CBB8 [cytoplasm] → hexadecane [extracellular] | several | - | YALI0C20265g | -
y300015: isocitrate transport | isocitrate [extracellular] → isocitrate [cytoplasm] | several | - | - | -
y300015_REV: isocitrate transport (reversible) | isocitrate [cytoplasm] → isocitrate [extracellular] | several | - | - | -
y300016: octadecenoate (n-C18:1) transport | linoleate [extracellular] → linoleate [cytoplasm] | several | - | - | -
y300016_REV: octadecenoate (n-C18:1) transport (reversible) | linoleate [cytoplasm] → linoleate [extracellular] | several | - | - | -
y300021_EXP_1: dodecane transport e--c | dodecane [extracellular] + 6.60015 prot_Q6CFY4 [cytoplasm] → dodecane [cytoplasm] | several | - | YALI0B02544g | -
y300021_REV_EXP_1: dodecane transport e--c (reversible) | dodecane [cytoplasm] + 6.60015 prot_Q6CFY4 [cytoplasm] → dodecane [extracellular] | several | - | YALI0B02544g | -
y300021_EXP_2: dodecane transport e--c | dodecane [extracellular] + 6.00575 prot_Q6CBB8 [cytoplasm] → dodecane [cytoplasm] | several | - | YALI0C20265g | -
y300021_REV_EXP_2: dodecane transport e--c (reversible) | dodecane [cytoplasm] + 6.00575 prot_Q6CBB8 [cytoplasm] → dodecane [extracellular] | several | - | YALI0C20265g | -
y300041: erythritol transport extracellular | erythritol [cytoplasm] → erythritol [extracellular] | several | - | - | -
y300041_REV: erythritol transport extracellular (reversible) | erythritol [extracellular] → erythritol [cytoplasm] | several | - | - | -
y300043: mannitol transport extracellular | D-mannitol [cytoplasm] → D-mannitol [extracellular] | several | - | - | -
y300043_REV: mannitol transport extracellular (reversible) | D-mannitol [extracellular] → D-mannitol [cytoplasm] | several | - | - | -

Genes: YALI0B02544g, YALI0C20265g